bin17.mdl (vicru93/Community-scale-metabolic-modelling-in-AD): Pentose phosphate pathway
Organism: an organism or community that the file does not name
11 reactions and 27 genes.
The model file names no subsystems; reactions are grouped by the subsystem or pathway that their identifiers have in BiGG, VMH, KEGG or MetaCyc, so a group may be only a fragment of its pathway.

1. ATP:2-dehydro-3-deoxy-D-gluconate 6-phosphotransferase (rxn01123_c0), EC 2.7.1.45, 2.7.1.178
   ATP + 2-keto-3-deoxygluconate → ADP + H+ + 2-Keto-3-deoxy-6-phosphogluconate  (cytosol)
   Genes: bin17.fa_assembly.RAST.CDS.1485 and bin17.fa_assembly.RAST.CDS.1485_mRNA

2. 2-dehydro-3-deoxy-D-gluconate-6-phosphate D-glyceraldehyde-3-phosphate-lyase (rxn03884_c0), EC 4.1.2.-, 4.1.2.14
   2-Keto-3-deoxy-6-phosphogluconate → Pyruvate + Glyceraldehyde3-phosphate  (cytosol)
   Genes: bin17.fa_assembly.RAST.CDS.1484

3. 2-dehydro-3-deoxy-D-gluconate D-glyceraldehyde-lyase (pyruvate-forming) (rxn15750_c0), EC 4.1.2.-, 4.1.2.51
   2-keto-3-deoxygluconate ⇌ Pyruvate + D-Glyceraldehyde  (cytosol)
   Genes: bin17.fa_assembly.RAST.CDS.1484

4. sedoheptulose-7-phosphate:D-glyceraldehyde-3-phosphate glyceronetransferase (rxn01333_c0), EC 2.2.1.2
   Glyceraldehyde3-phosphate + Sedoheptulose7-phosphate ⇌ D-fructose-6-phosphate + D-Erythrose4-phosphate  (cytosol)
   Genes: bin17.fa_assembly.RAST.CDS.1738 and bin17.fa_assembly.RAST.CDS.1738_mRNA

5. 2-deoxy-D-ribose-5-phosphate acetaldehyde-lyase (D-glyceraldehyde-3-phosphate-forming) (rxn00784_c0), EC 4.1.2.4
   deoxyribose-5-phosphate ⇌ Acetaldehyde + Glyceraldehyde3-phosphate  (cytosol)
   Genes: bin17.fa_assembly.RAST.CDS.1383 and bin17.fa_assembly.RAST.CDS.1383_mRNA

6. Sedoheptulose-7-phosphate:D-glyceraldehyde-3-phosphate glycolaldehyde transferase (rxn01200_c0), EC 2.2.1.1
   Glyceraldehyde3-phosphate + Sedoheptulose7-phosphate ⇌ ribose-5-phosphate + D-Xylulose5-phosphate  (cytosol)
   Genes: (bin17.fa_assembly.RAST.CDS.1740 and bin17.fa_assembly.RAST.CDS.789 and bin17.fa_assembly.RAST.CDS.2267 and bin17.fa_assembly.RAST.CDS.2267_mRNA and bin17.fa_assembly.RAST.CDS.1740_mRNA and bin17.fa_assembly.RAST.CDS.789_mRNA) or (bin17.fa_assembly.RAST.CDS.1739 and bin17.fa_assembly.RAST.CDS.1739_mRNA and bin17.fa_assembly.RAST.CDS.2266_mRNA and bin17.fa_assembly.RAST.CDS.788 and bin17.fa_assembly.RAST.CDS.2266 and bin17.fa_assembly.RAST.CDS.788_mRNA)

7. D-ribose-5-phosphate aldose-ketose-isomerase (rxn00777_c0), EC 5.3.1.6
   ribose-5-phosphate ⇌ D-Ribulose5-phosphate  (cytosol)
   Genes: bin17.fa_assembly.RAST.CDS.201_mRNA and bin17.fa_assembly.RAST.CDS.201

8. D-Ribulose-5-phosphate 3-epimerase (rxn01116_c0), EC 5.1.3.1
   D-Ribulose5-phosphate ⇌ D-Xylulose5-phosphate  (cytosol)
   Genes: bin17.fa_assembly.RAST.CDS.1158_mRNA and bin17.fa_assembly.RAST.CDS.1158

9. ATP:D-ribose-5-phosphate diphosphotransferase (rxn00770_c0), EC 2.7.6.1
   ATP + ribose-5-phosphate ⇌ AMP + H+ + PRPP  (cytosol)
   Genes: bin17.fa_assembly.RAST.CDS.1414 and bin17.fa_assembly.RAST.CDS.1414_mRNA

10. D-Ribose 1,5-phosphomutase (rxn00778_c0), EC 5.4.2.2, 5.4.2.7
   Ribose 1-phosphate ⇌ ribose-5-phosphate  (cytosol)
   Genes: bin17.fa_assembly.RAST.CDS.1636 and bin17.fa_assembly.RAST.CDS.1636_mRNA

11. 2-Deoxy-D-ribose 1-phosphate 1,5-phosphomutase (rxn01986_c0), EC 5.4.2.7
   deoxyribose-1-phosphate ⇌ deoxyribose-5-phosphate  (cytosol)
   Genes: bin17.fa_assembly.RAST.CDS.1636 and bin17.fa_assembly.RAST.CDS.1636_mRNA